Organism: Rattus norvegicus
Category: Metabolic

Summary
A triglyceride (TG, triacylglycerol, TAG, or triacylglyceride) is an ester derived from glycerol and three fatty acids. Triglycerides are the main constituents of body fat in humans and other animals, as well as vegetable fat. They are also present in the blood to enable the bidirectional transference of adipose fat and blood glucose from the liver, and are a major component of human skin oils (Wikipedia). De novo biosynthesis of triglycerides is also known as the phosphatidic acid pathway, and it is mainly associated with the liver and adipose tissue. All membrane-localized enzymes are coloured dark green in the image. First, dihydroxyacetone phosphate (or glycerone phosphate) from glycolysis is used by the cytosolic enzyme glycerol-3-phosphate dehydrogenase [NAD(+)] to synthesize sn-glycerol 3-phosphate. Second, the mitochondrial outer membrane enzyme glycerol-3-phosphate acyltransferase esterifies an acyl-group to the sn-1 position of sn-glycerol 3-phosphate to form 1-acyl-sn-glycerol 3-phosphate (lysophosphatidic acid or LPA). The next three steps are localized to the endoplasmic reticulum membrane. The enzyme 1-acyl-sn-glycerol-3-phosphate acyltransferase converts LPA into phosphatidic acid (1,2-diacyl-sn-glycerol 3-phosphate) by esterifying an acyl-group to the sn-2 position of the glycerol backbone. Next, magnesium-dependent phosphatidate phosphatase catalyzes the conversion of phosphatidic acid into diacylglycerol. Last, the enzyme diacylglycerol O-acyltransferase synthesizes triacylglycerol from diacylglycerol and a fatty acyl-CoA.

Proteins
Glycerol-3-phosphate dehydrogenase [NAD(+)] (Gpd1l, D3ZAP9); Glycerol-3-phosphate acyltransferase 2, mitochondrial (Gpat2, D3ZI76); 1-acylglycerol-3-phosphate O-acyltransferase 1; Lipin 2; Diacylglycerol O-acyltransferase 1 (Dgat1, Q9ERM3)

Metabolites
Coenzyme A; DG(14:1(9Z)/20:3(5Z,8Z,11Z)/0:0); Dihydroxyacetone phosphate; Glycerol 3-phosphate; Hydrogen Ion; LPA(14:1(9Z)/0:0); Meadoyl-CoA; Myristoleoyl-CoA; NAD; NADH; Nervonoyl-CoA; PA(14:1(9Z)/20:3(5Z,8Z,11Z)); Phosphate; TG(14:1(9Z)/20:3(5Z,8Z,11Z)/24:1(15Z)); Water

Reactions and transport
1. NADH + Dihydroxyacetone phosphate + Hydrogen Ion => NAD + Glycerol 3-phosphate; catalysed by Glycerol-3-phosphate dehydrogenase [NAD(+)], cytoplasmic (Gpd1l)
2. Myristoleoyl-CoA + Glycerol 3-phosphate => Coenzyme A + LPA(14:1(9Z)/0:0); catalysed by Glycerol-3-phosphate acyltransferase 2, mitochondrial (Gpat2)
3. Transport: LPA(14:1(9Z)/0:0) [Mitochondrial Outer Membrane] => LPA(14:1(9Z)/0:0) [Endoplasmic Reticulum Membrane]
4. Meadoyl-CoA + LPA(14:1(9Z)/0:0) => Coenzyme A + PA(14:1(9Z)/20:3(5Z,8Z,11Z)); catalysed by 1-acylglycerol-3-phosphate O-acyltransferase 1
5. Water + PA(14:1(9Z)/20:3(5Z,8Z,11Z)) => DG(14:1(9Z)/20:3(5Z,8Z,11Z)/0:0) + Phosphate; catalysed by Lipin 2
6. Nervonoyl-CoA + DG(14:1(9Z)/20:3(5Z,8Z,11Z)/0:0) => TG(14:1(9Z)/20:3(5Z,8Z,11Z)/24:1(15Z)) + Coenzyme A; catalysed by Diacylglycerol O-acyltransferase (Dgat1)

Linked pathways
Glycolysis via Dihydroxyacetone phosphate

Pathway: De Novo Triacylglycerol Biosynthesis TG(14:1(9Z)/20:3(5Z,8Z,11Z)/24:1(15Z)) (SMP0088664, PW089683)